521393.3 (emmamglass/ProbioticsAndWomensHealth), a genome-scale metabolic model of Actinomyces timonensis DSM 23838: subsystems with one or two reactions
The model file names no subsystems; reactions are grouped by the subsystem or pathway that their identifiers have in BiGG, VMH, KEGG or MetaCyc, so a group may be only a fragment of its pathway.
Gene identifiers with a prefix, such as spiu:SPICUR_00625, appear to be sequence matches in KEGG and can belong to other species.

- KDO-lipid IV(A) + ATP <-> 4-O-Phospho-alpha-Kdo-(2->6)-lipid IVA + ADP + H+ in the cytosol. Atp:(Kdo)-Lipid Iva 3-Deoxy-Alpha-D-Manno-Oct-2-Ulopyranose 4-Phosphotransferase (EC 2.7.1.166), encoded by spiu:SPICUR_00625.
- kdo2-lipid iva + Dodecanoyl-ACP <-> Lauroyl-KDO2-lipid IV(A) + ACP in the cytosol. LAUROYLACYLTRAN-RXN (EC 2.3.1.-, 2.3.1.241), encoded by pft:JBW_00604.
Subsystem: Lipopolysaccharide biosynthesis

- ribose-5-phosphate + Aminofructose 6-phosphate <-> Iminoerythrose 4-phosphate + Sedoheptulose7-phosphate in the cytosol. 1-deoxy-1-imino-D-erythrose 4-phosphate synthase (EC 2.2.1.1), encoded by apv:Apar_0129 or actc:CHIBA101_0519.
- Isobutyryl-CoA + N-desmethyl-4,5-desepoxy-maytansinol <-> N-demethyl--4,5-desepoxy-ansamitocin P-3 + CoA in the cytosol. R09854, encoded by ami:Amir_3191.
Subsystem: Biosynthesis of ansamycins

- D-fructose-6-phosphate + Glyceraldehyde3-phosphate <-> D-Erythrose4-phosphate + D-Xylulose5-phosphate in the cytosol. Transketolase, Putative (EC 2.2.1.1), encoded by apv:Apar_0129 or actc:CHIBA101_0519.
- Glycerone-phosphate + D-Erythrose4-phosphate <-> Sedoheptulose 1,7-bisphosphate in the cytosol. Sedoheptulose 1,7-Bisphosphate D-Glyceraldehyde-3-Phosphate-Lyase (EC 4.1.2.-, 4.1.2.13), encoded by actc:CHIBA101_0344 or actc:CHIBA101_0058.
Subsystem: Carbon fixation in photosynthetic organisms

- GDP-mannose + Dolichyl phosphate + H+ <-> Dolichyl phosphate D-mannose + GDP in the cytosol. GDPmannose:dolichyl-phosphate O-beta-D-mannosyltransferase (EC 2.4.1.83), encoded by mba:Mbar_A1132 or malk:MalAC0309_1547 or fnu:FN1094 or oai:OLEAN_C32750 or actc:CHIBA101_1249 or hals:D7D81_14135.
Subsystem: N-Glycan biosynthesis

- Phosphoenolpyruvate + Glycerone -> Pyruvate + Glycerone-phosphate in the cytosol. Phosphoenolpyruvate:glycerone phosphotransferase (EC 2.7.1.121), encoded by acta:C1701_17790 or alf:CFBP5473_16445 or actc:CHIBA101_0548 or six:BSY16_5148 or labt:FIU93_29430 or actc:CHIBA101_0547.
Subsystem: glycerol degradation V

- Alkanesulfonate + FMNH2 + O2 <-> Sulfite + RCHO + H2O + FMN in the cytosol. alkanesulfonate, reduced-FMN:oxygen oxidoreductase (EC 1.14.14.5), encoded by pam:PANA_1376 or actc:CHIBA101_1846.
- Decylubiquinone + 2 H2S2O3 <-> Decylubiquinol + Tetrathionate in the cytosol. thiosulfate:6-decylubiquinone oxidoreductase (EC 1.8.5.2), encoded by actc:CHIBA101_1104.
Subsystem: Sulfur metabolism

- L-Ascorbate + Protein N-pros-phosphohistidine <-> L-Ascorbate 6-phosphate + Protein histidine in the cytosol. rxn07486 (EC 2.7.1.69), encoded by krh:KRH_22570.
Subsystem: Ascorbate and aldarate metabolism

- 5-Hydroxyferuloyl-CoA + S-Adenosyl-L-methionine <-> Sinapoyl-CoA + S-Adenosyl-homocysteine + H+ in the cytosol. S-Adenosyl-L-Methionine:Caffeoyl-Coa 3-O-Methyltransferase (EC 2.1.1.104), encoded by mhd:Marky_1547.
- beta-D-Glucosyl-2-coumarinate + H2O <-> 2-Coumarinate + beta-D-Glucose in the cytosol. Beta-D-Glucosyl-2-Coumarinate Glucohydrolase (EC 3.2.1.21), encoded by now:GBF35_11770 or noa:BKM31_32915 or actp:B6G06_05780.
Subsystem: Phenylpropanoid biosynthesis

- (25R)-3alpha,7alpha-Dihydroxy-5beta-cholestanoyl-CoA <-> (25S)-3alpha,7alpha-Dihydroxy-5beta-cholestanoyl-CoA in the cytosol. 3alpha,7alpha-dihydroxy-5beta-cholestanoyl-CoA 25-epimerase (EC 5.1.99.4), encoded by pcq:PcP3B5_15100.
- (25R)-3alpha,7alpha,12alpha-Trihydroxy-5beta-cholestan-26-oyl-CoA <-> (25S)-3alpha,7alpha,12alpha-Trihydroxy-5beta-cholestan-26-oyl-CoA in the cytosol. 3alpha,7alpha,12alpha-trihydroxy-5beta-cholestan-26-oyl-CoA25-epimerase (EC 5.1.99.4), encoded by pcq:PcP3B5_15100.
Subsystem: Primary bile acid biosynthesis

- Glu-tRNA(Gln) + H2O + ATP + L-Glutamine <-> Gln-tRNA(Gln) + ADP + Phosphate + L-Glutamate + H+ in the cytosol. Glu-Trna(Gln):L-Glutamine Amido-Ligase(Adp-Forming) (EC 6.3.5.7), encoded by actc:CHIBA101_1726 or actc:CHIBA101_1724 or actp:B6G06_02535.
- Asn-tRNA(Asn) + ADP + Phosphate + L-Glutamate + 2 H+ <-> Asp-tRNA(Asn) + H2O + ATP + L-Glutamine in the cytosol. Asp-tRNA(Asn):L-glutamine amido-ligase (ADP-forming) (EC 6.3.5.6), encoded by actc:CHIBA101_1726 or actc:CHIBA101_1724 or actp:B6G06_02535.
Subsystem: Aminoacyl-tRNA biosynthesis

- 3-Oxostearoyl-CoA + NADPH + H+ <-> 3-Hydroxystearoyl-CoA + NADP in the cytosol. rxn07573 (EC 1.1.1.-), encoded by dwd:DSCW_59070 or dwd:DSCW_59060 or pbv:AR543_00465 or actp:B6G06_08945 or actc:CHIBA101_1305.
Subsystem: Biosynthesis of unsaturated fatty acids

- Acetoacetyl-CoA + H2O + Acetyl-CoA -> HMG-CoA + CoA + H+ in the cytosol. Hydroxymethylglutaryl Coa Synthase, Mitochondrial (EC 2.3.3.10, 4.1.3.5), encoded by glj:GKIL_1827.
- (R)-3-Hydroxybutanoate + NAD <-> Acetoacetate + NADH + H+ in the cytosol. 3-Hydroxybutanoate:Nad+ Oxidoreductase, Glyoxysome (EC 1.1.1.30), encoded by pmeg:FNZ07_03635.
Subsystem: Synthesis and degradation of ketone bodies

- Acrylamide + H2O -> Acrylate + NH3 in the cytosol. Acrylamidase (EC 3.5.1.4), encoded by lagg:B0E33_10030 or vei:Veis_0353.
Subsystem: Styrene degradation

- (2E)-5-Methylhexa-2,4-dienoyl-CoA + H2O <-> 3-Hydroxy-5-methylhex-4-enoyl-CoA in the cytosol. 3-hydroxy-5-methylhex-4-enoyl-CoA hydro-lyase (EC 4.2.1.-, 4.2.1.17), encoded by kal:KALB_8280.
- 3-Hydroxy-3-(4-methylpent-3-en-1-yl)glutaryl-CoA <-> Isohexenyl-glutaconyl-CoA + H2O in the cytosol. 3-(4-Methylpent-3-en-1-yl)-pent-2-enedioyl-CoA hydro-lyase (EC 4.2.1.57), encoded by sok:D0B54_21680.
Subsystem: Geraniol degradation

- 3-Hydroxybutanoyl-CoA <-> H2O + Crotonyl-CoA in the cytosol. Atech2 (EC 4.2.1.119, 4.2.1.17, 4.2.1.55), encoded by kal:KALB_8280 or dex:HWD60_13890.
Subsystem: unsaturated, even numbered fatty acid beta-oxidation

- L-Alanine <-> D-Alanine in the cytosol. ALAR (EC 5.1.1.1), encoded by rrs:RoseRS_2559 or actc:CHIBA101_0636.
- ATP + 2 D-Alanine -> ADP + Phosphate + H+ + Ala-Ala in the cytosol. ALAALAr (EC 6.3.2.4), encoded by mhi:Mhar_1007 or actp:B6G06_03220 or actp:B6G06_09945.
Subsystem: D-Alanine metabolism

- H2O + (R)-Prunasin <-> Mandelonitrile + ALPHA-D-GLUCOSE in the cytosol. (R)-Prunasin beta-D-glucohydrolase (EC 3.2.1.118), encoded by now:GBF35_11770 or noa:BKM31_32915 or actp:B6G06_05780.
- (R)-Prunasin + ALPHA-D-GLUCOSE <-> (R)-Amygdalin + H2O in the cytosol. amygdalin beta-glucosidase (EC 3.2.1.117), encoded by now:GBF35_11770 or noa:BKM31_32915 or actp:B6G06_05780.
Subsystem: Cyanoamino acid metabolism

- Molybdopterin + ATP <-> 5'-O-{[({[(5aR,8R,9aR)-2-amino-4-oxo-6-sulfanyl-7-sulfido-3,5,5a,8,9a,10-hexahydro-4H-pyrano[3,2-g]pteridin-8-yl]methoxy}phosphinato)oxy]phosphinato}adenosine + PPi in the cytosol. ATP:molybdopterin adenylyltransferase (EC 2.7.7.75), encoded by geo:Geob_3732.
- Molybdate + 5'-O-{[({[(5aR,8R,9aR)-2-amino-4-oxo-6-sulfanyl-7-sulfido-3,5,5a,8,9a,10-hexahydro-4H-pyrano[3,2-g]pteridin-8-yl]methoxy}phosphinato)oxy]phosphinato}adenosine + H+ <-> Mo-molybdopterin + H2O + AMP in the cytosol. Adenylyl-Molybdopterin:Molybdate Molybdate Transferase (Amp-Forming) (EC 2.10.1.1), encoded by aai:AARI_04680 or iva:Isova_2221 or lxl:KDY119_03503 or actp:B6G06_00945 or lxl:KDY119_02433 or actc:CHIBA101_1891.
Subsystem: molybdenum cofactor biosynthesis

- Penam + H2O <-> 6-Aminopenicillanate + Carboxylic acid in the cytosol. Penicillin amidohydrolase (EC 3.5.1.11), encoded by psuu:Psuf_084930.
Subsystem: Penicillin and cephalosporin biosynthesis

- Undecaprenylphosphate + UDP-N-acetylglucosamine <-> Undecaprenyl diphospho N-acetyl-glucosamine + UMP in the cytosol. Udp-N-Acetyl-D-Glucosamine:Undecaprenyl-Phosphate N-Acetyl-D-Glucosamine Phosphotransferase (EC 2.7.8.33), encoded by actc:CHIBA101_1691 or actp:B6G06_06730 or gur:Gura_3046 or now:GBF35_33210.
Subsystem: enterobacterial common antigen biosynthesis

- Selenide + O-Acetyl-L-serine <-> Selenocysteine + Acetate in the cytosol. O3-Acetyl-L-serine acetate-lyase (adding hydrogen sulfide) (EC 2.5.1.47), encoded by actc:CHIBA101_1800.
Subsystem: superpathway of seleno-compound metabolism

- Apoprotein + Octanoyl-ACP <-> Protein N6-(octanoyl)lysine + H+ + ACP in the cytosol. octanoyl-[acp]:protein N6-octanoyltransferase (EC 2.3.1.181), encoded by actp:B6G06_03965.
Subsystem: Lipoic acid metabolism

- 3-Ketolactose + H2O <-> 3-Keto-beta-D-galactose + beta-D-Glucose in the cytosol. 3-Ketolactose Hydrolase (EC 3.2.1.23), encoded by actp:B6G06_00470.
Subsystem: lactose degradation II

- 5-Fluoromuconolactone + H2O <-> F- + 2 H+ + Maleylacetate in the cytosol. 5-fluoromuconolactone lactonohydrolase (EC 3.1.1.45), encoded by bop:AXW83_24190.
- 4-Fluoromuconolactone + H2O <-> 2 H+ + F- + Maleylacetate in the cytosol. 4-fluoromuconolactone lactonohydrolase (EC 3.1.1.45), encoded by bop:AXW83_24190.
Subsystem: Fluorobenzoate degradation

- 2-Chloro-5-methyl-cis-dienelactone + H2O <-> 2-Chloro-5-methylmaleylacetate + H+ in the cytosol. Dienelactone Hydrolase (EC 3.1.1.45), encoded by bop:AXW83_24190.
- 3-Chloro-2-methylmaleylacetate + H+ -> 3-Chloro-2-methyldienelactone + H2O in the cytosol. Dienelactone Hydrolase (EC 3.1.1.45), encoded by bop:AXW83_24190.
Subsystem: Toluene degradation

- 4-Oxobutanoate + NADPH + H+ <-> 4-Hydroxybutanoate + NADP in the cytosol. 4-hydroxybutanoate:NADP+ oxidoreductase (EC 1.1.1.-, 1.1.1.co, 1.2.1.16), encoded by actc:CHIBA101_0680.
Subsystem: Butanoate metabolism

- NAD + FMNH2 <-> NADH + FMN + H+ in the cytosol. FMNH2:NAD+ oxidoreductase (EC 1.5.1.-, 1.5.1.29, 1.5.1.39), encoded by lam:LA2_10110 or sala:ESZ53_04855 or ag:BAE07058.
- NADPH + FMN + H+ <-> NADP + FMNH2 in the cytosol. FMN reductase (EC 1.5.1.-, 1.5.1.29, 1.5.1.38), encoded by sala:ESZ53_04855 or actp:B6G06_08500 or ag:BAE07058 or actc:CHIBA101_1846.
Subsystem: Butirosin and neomycin biosynthesis

- ATP + Acetate <-> ADP + Acetylphosphate in the cytosol. Acetate Kinase (Ec:2.7.2.1) (EC 2.7.2.15), encoded by actc:CHIBA101_0655.
- Phosphate + Acetyl-CoA <-> CoA + Acetylphosphate in the cytosol. Acetyl-Coa:Phosphate Acetyltransferase (EC 2.3.1.8), encoded by actp:B6G06_06920.
Subsystem: Taurine and hypotaurine metabolism

- dTDP-3-oxo-4,6-dideoxy-D-glucose + L-Glutamate <-> dTDP-3-amino-3,4,6-trideoxy-D-glucose + 2-Oxoglutarate in the cytosol. Dtdp-3-Amino-3,4,6-Trideoxy-D-Glucose:2-Oxoglutarate Aminotransferase (EC 2.6.1.-), encoded by srn:A4G23_00481.
Subsystem: Polyketide sugar unit biosynthesis

- H+ + H2CO3 <-> H2O + CO2 in the cytosol. Carbonic acid hydro-lyase (EC 4.2.1.1), encoded by thu:AC731_016760.
Subsystem: cyanate degradation

- Chloral hydrate + NADH + H+ <-> Trichloroethanol + H2O + NAD in the cytosol. Trichloroethanol:NAD+ oxidoreductase (EC 1.1.1.1), encoded by lca:LSEI_2787 or blf:BLIF_0541.
Subsystem: Metabolism of xenobiotics by cytochrome P450

- (2-Naphthyl)methanol + NAD <-> 2-Naphthaldehyde + NADH + H+ in the cytosol. Alcohol:Nad+ Oxidoreductase (EC 1.1.1.1), encoded by lca:LSEI_2787 or blf:BLIF_0541.
- 1-Naphthalenemethanol + NAD <-> 1-Naphthaldehyde + NADH + H+ in the cytosol. 1-Hydroxymethylnaphthalene:Nad+ Oxidoreductase (EC 1.1.1.1), encoded by lca:LSEI_2787 or blf:BLIF_0541.
Subsystem: Naphthalene degradation

- Retinol + NAD <-> Retinal + NADH + H+ in the cytosol. Retinol Dehydrogenase (EC 1.1.1.1, 1.1.1.105), encoded by lca:LSEI_2787 or blf:BLIF_0541.
Subsystem: Retinol metabolism

- NAD + CoA + Pyruvate <-> NADH + CO2 + Acetyl-CoA in the cytosol. Pyruvate Dehydrogenase (EC 1.2.1.-, 1.2.1.M10, 1.2.4.1), encoded by actc:CHIBA101_1422 or actp:B6G06_03980 or hae:halTADL_2144.
Subsystem: pyruvate fermentation to acetate and lactate I

- N6,N6,O-Trimethylpuromycin-5'-phosphate + Acetyl-CoA -> N-Acetyl-N6,N6,O-tridemethylpuromycin-5'-phosphate + CoA + H+ in the cytosol. rxn03942 (EC 2.3.-.-), encoded by ag:AAA64928.
Subsystem: Puromycin biosynthesis

- Demethylphosphinothricin + Acetyl-CoA <-> N-Adpt + CoA + H+ in the cytosol. acetyl-CoA:demethylphosphinothricin N-acetyltransferase (EC 2.3.1.-, 2.3.1.183), encoded by sfa:Sfla_3685.
Subsystem: Phosphonate and phosphinate metabolism

- Itaconate + ATP + CoA <-> Itaconyl-CoA + ADP + Phosphate in the cytosol. Itaconate--CoA ligase (ADP-forming) (EC 6.2.1.5), encoded by actp:B6G06_02170 or actc:CHIBA101_1821.
Subsystem: C5-Branched dibasic acid metabolism

- Plicamycin -> 4'-keto-mithramycin + 2 H+ in the cytosol. R09354, encoded by ag:CAK50787.
Subsystem: Biosynthesis of type II polyketide products

- NADPH + Acetyl-CoA + 3 H+ + 3 Malonyl-CoA -> 6-Methylsalicylate + H2O + NADP + 4 CoA + 3 CO2 in the cytosol. Acyl-Coa:Malonyl-Coa C-Acyltransferase (Decarboxylating, Oxoacyl-Reducing, Thioester-Hydrolysing And Cyclizing) (EC 2.3.1.165), encoded by ssia:A7J05_07935.
Subsystem: patulin biosynthesis

- NAD + CoA + 2-Oxoglutarate <-> NADH + CO2 + Succinyl-CoA in the cytosol. 2-Oxoglutarate dehydrogenase complex (EC 1.2.1.M9, 1.2.4.2, 1.8.1.4), encoded by actc:CHIBA101_1391 or actp:B6G06_03980 or hae:halTADL_2144 or actp:B6G06_01980.
Subsystem: superpathway of cytosolic glycolysis (plants), pyruvate dehydrogenase and TCA cycle

- (E)-Cinnamoyl-CoA + PLCT <-> (R)-Phenyllactyl-CoA + H+ + (E)-Cinnamate in the cytosol. (E)-cinnamoyl-CoA:(R)-phenyllactate CoA-transferase (EC 2.8.3.17), encoded by ag:AAL18808.
Subsystem: Tropane, piperidine and pyridine alkaloid biosynthesis

- 5-phosphomevalonate + H+ -> Isopentenyl phosphate + H2O + CO2 in the cytosol. phosphomevalonate decarboxylase, no gene assigned.
Subsystem: mevalonate pathway II (archaea)

- NAD + CoA + 4MOP <-> Isovaleryl-CoA + NADH + CO2 in the cytosol. 4-Methyl-2-Oxopentanoate:Nad+ Oxidoreductase (Coa-Mehtylpropanoylating) (EC 1.2.1.25), no gene assigned.
Subsystem: L-leucine degradation I

- Isopentenyldiphosphate + Farnesyldiphosphate -> trans,trans,cis-Geranylgeranyl diphosphate + PPi + H+ in the cytosol. Farnesyl Diphosphate:Isopentenyl Diphosphate Farnesyl Cistransferase (EC 2.5.1.-), no gene assigned.
Subsystem: rubber biosynthesis

- 2 Fe2+ [extracellular] <-> 2 Fe2+ [cytosol]. RXN-9458.ce, no gene assigned.
Subsystem: iron reduction and absorption

- Undecaprenyl diphospho N-acetyl-glucosamine + UDP-N-acetyl-D-mannosamine <-> N-Acetyl-beta-D-mannosaminyl-1,4-N-acetyl-D- glucosaminyldiphosphoundecaprenol + UDP in the cytosol. Udp-N-Acetyl-D-Mannosamine:N-Acetyl-Beta-D-Glucosaminyldiphosphoundecaprenol Beta-1,4-N-Acetylmannosaminyltransferase (EC 2.4.1.187), no gene assigned.
Subsystem: poly(ribitol phosphate) wall teichoic acid biosynthesis I (B. subtilis)

- Pyruvate + L-Aspartate4-semialdehyde -> Dihydrodipicolinate + 2 H2O + H+ in the cytosol. L-Aspartate-4-Semialdehyde Hydro-Lyase (Adding Pyruvate And Cyclizing) (EC 4.2.1.52), no gene assigned.
Subsystem: L-lysine biosynthesis I

- Nitrite [extracellular] + Nitrate [extracellular] <-> Nitrite [cytosol] + Nitrate [cytosol]. nitrate transport in via nitrite antiport, no gene assigned.
Subsystem: nitrate reduction I (denitrification)

- H2O + Geranyldiphosphate <-> Fenchyl alcohol + PPi + H+ in the cytosol. Geranyl-Diphosphate Diphosphate-Lyase [Cyclizing, (-)-Endo-Fenchol-Forming] (EC 4.2.3.10), no gene assigned.
Subsystem: Monoterpenoid biosynthesis

- 2 H2O + NH3 + 6 Oxidized-ferredoxins <-> 7 H+ + Nitrite + 6 Reduced-ferredoxins in the cytosol. Ferredoxin-Nitrite Reductase (EC 1.7.7.1), no gene assigned.
Subsystem: nitrate reduction II (assimilatory)

- 2 NO <-> O2 + N2 in the cytosol. R09996, no gene assigned.
Subsystem: nitrite-dependent anaerobic methane oxidation